One subsystem of GCA_010669225.1 (dienerlab/2026_strain_course), a genome-scale metabolic model of an organism or community that the file does not name: 16 reactions and 4 genes.

1. Adenosine aminohydrolase, EC 3.5.4.4
   H2O + H+ + Adenosine => NH3 + Inosine  (cytosol)
   KEGG R01560; MetaNetX MNXR95432

2. inosine:phosphate alpha-D-ribosyltransferase, EC 2.4.2.1
   Phosphate + Inosine <=> Ribose 1-phosphate + HYXN  (cytosol)
   Genes: CP048627_1_181
   KEGG R01863; MetaNetX MNXR103347

3. Deoxyinosine:orthophosphate ribosyltransferase, EC 2.4.2.2, 2.4.2.4
   Phosphate + Deoxyinosine <=> HYXN + deoxyribose-1-phosphate  (cytosol)
   Genes: CP048627_1_181 or CP048627_1_516
   KEGG R02748; MetaNetX MNXR103348

4. Deoxyguanosine:orthophosphate ribosyltransferase, EC 2.4.2.2, 2.4.2.4
   Phosphate + Deoxyguanosine <=> Guanine + deoxyribose-1-phosphate  (cytosol)
   Genes: CP048627_1_181 or CP048627_1_516
   KEGG R01969; MetaNetX MNXR103346

5. guanosine:phosphate alpha-D-ribosyltransferase, EC 2.4.2.1
   Phosphate + Guanosine <=> Ribose 1-phosphate + Guanine  (cytosol)
   Genes: CP048627_1_181
   KEGG R02147; MetaNetX MNXR103345

6. D-Ribose 1,5-phosphomutase, EC 5.4.2.7
   Ribose 1-phosphate <=> ribose-5-phosphate  (cytosol)
   Genes: CP048627_1_2119 or CP048627_1_517
   MetaNetX MNXR106810

7. Adenosine:phosphate alpha-D-ribosyltransferase, EC 2.4.2.1
   Phosphate + Adenosine <=> Adenine + Ribose 1-phosphate  (cytosol)
   Genes: CP048627_1_181
   KEGG R01561; MetaNetX MNXR103343

8. Deoxyadenosine:orthophosphate ribosyltransferase, EC 2.4.2.1
   Phosphate + Deoxyadenosine <=> Adenine + deoxyribose-1-phosphate  (cytosol)
   Genes: CP048627_1_181
   KEGG R02557; MetaNetX MNXR103344

9. deoxyuridine:orthophosphate 2-deoxy-D-ribosyltransferase, EC 2.4.2.2, 2.4.2.4
   Phosphate + Deoxyuridine <=> Uracil + deoxyribose-1-phosphate  (cytosol)
   Genes: CP048627_1_181 or CP048627_1_516
   KEGG R02484; MetaNetX MNXR97818

10. 2-Deoxy-D-ribose 1-phosphate 1,5-phosphomutase, EC 5.4.2.7
   deoxyribose-1-phosphate <=> deoxyribose-5-phosphate  (cytosol)
   Genes: CP048627_1_517
   KEGG R02749; MetaNetX MNXR103116

11. purine-nucleoside:phosphate ribosyltransferase, EC 2.4.2.1
   Phosphate + Nebularine <=> Ribose 1-phosphate + Purine  (cytosol)
   Genes: CP048627_1_181
   KEGG R08368; MetaNetX MNXR103350

12. D-Ribose 1,5-phosphomutase, EC 5.4.2.7
   Ribose 1-phosphate <=> alpha-D-Ribose 5-phosphate  (cytosol)
   Genes: CP048627_1_2119 or CP048627_1_517

13. N-Ribosylnicotinamide:orthophosphate ribosyltransferase, EC 2.4.2.1
   Phosphate + N-Ribosylnicotinamide => H+ + Ribose 1-phosphate + Nicotinamide  (cytosol)
   Genes: CP048627_1_181
   KEGG R02294; MetaNetX MNXR103048

14. Nicotinate D-ribonucleoside:orthophosphate ribosyltransferase, EC 2.4.2.1
   Phosphate + Nicotinate D-ribonucleoside => H+ + Ribose 1-phosphate + Niacin  (cytosol)
   Genes: CP048627_1_181
   KEGG R02295; MetaNetX MNXR102011

15. Xanthosine:orthophosphate ribosyltransferase, EC 2.4.2.1
   Phosphate + Xanthosine => Ribose 1-phosphate + XAN  (cytosol)
   Genes: CP048627_1_181
   KEGG R02297; MetaNetX MNXR103349

16. Deoxyadenosine aminohydrolase, EC 3.5.4.4
   H2O + H+ + Deoxyadenosine => NH3 + Deoxyinosine  (cytosol)
   KEGG R02556; MetaNetX MNXR97076

Subsystem: purine ribonucleosides degradation